Path2Models BMID000000141265: Isoquinoline alkaloid biosynthesis
Organism: Geobacillus sp. (strain Y412MC10)
3 reactions and 3 genes.
The model assigns no subsystems; reactions are grouped by the KEGG pathway of their KEGG reaction, so a group may be only a fragment of its pathway. Arrows are two-way because the pipeline did not curate directions.

1. 4-(2-Aminoethyl)-1,2-benzenediol:oxygen oxidoreductase(deaminating)(flavin-containing), EC 1.4.3.21, 1.4.3.4, 1.4.3.6, 1.4.9.2
   H2O + dopamine + dioxygen ⇌ 3,4-dihydroxyphenylacetaldehyde + NH4(+) + hydrogen peroxide  (intracellular)
   Genes: GYMC10_0703
   KEGG R04300

2. L-Tyrosine:oxygen oxidoreductase (deaminating), EC 1.4.3.2
   H(+) + H2O + dioxygen + L-tyrosine zwitterion ⇌ H(+) + NH4(+) + 3-(4-hydroxyphenyl)pyruvate + hydrogen peroxide  (intracellular)
   Genes: GYMC10_2215 or GYMC10_2593
   KEGG R00729

3. L-tyrosine:2-oxoglutarate aminotransferase, EC 2.6.1.1, 2.6.1.5, 2.6.1.57, 2.6.1.9
   2-oxoglutarate + L-tyrosine zwitterion ⇌ 3-(4-hydroxyphenyl)pyruvate + L-glutamate  (intracellular)
   Genes: GYMC10_2215 or GYMC10_2593
   KEGG R00734